Pathway: Viral life cycle - HIV-1 - Neisseria gonorrhoeae FA 1090
KEGG pathway ngo03250
Organism: Neisseria gonorrhoeae FA 1090 (Prokaryotes > Bacteria > Betaproteobacteria > Neisseria)
Derived from the reference map by orthology, which does not show that the pathway is active here.
Class: Genetic Information Processing > Information processing in viruses

Genes:
  NGO_0544: peptidylprolyl isomerase [K03767; EC 5.2.1.8]
